filtered-Reactions.tbl (DriesClose/Validation-PaRMMoSaHN): tetracenomycin C biosynthesis
Organism: an organism or community that the file does not name
3 reactions and 4 genes.

1. malonyl-CoA carboxy-lyase (acetyl-CoA-forming) (rxn00174_c0), EC 4.1.1.9
   H+ + Malonyl-CoA => CO2 + Acetyl-CoA  (cytosol)
   Genes: EGBHEG_11405 or EGBHEG_18895 or EGBHEG_25505 or EGBHEG_25510

2. Methylmalonyl-CoA carboxy-lyase (rxn03674_c0), EC 4.1.1.9
   Methylmalonyl-CoA => CO2 + Propionyl-CoA  (cytosol)
   Genes: EGBHEG_11405 or EGBHEG_18895 or EGBHEG_25505 or EGBHEG_25510

3. methylmalonyl-CoA carboxy-lyase (rxn15539_c0), EC 4.1.1.9
   H+ + L-methylmalonyl-CoA => CO2 + Propionyl-CoA  (cytosol)
   Genes: EGBHEG_11405 or EGBHEG_18895 or EGBHEG_25505 or EGBHEG_25510